A KEGG organism pathway
Organism: Methanolacinia petrolearia (Prokaryotes > Archaea > Methanobacteriota > Methanolacinia) (part 3 of 4)
The steps and any description are KEGG's general ones. This genome's genes are matched to them by orthology.

## Reaction sequence 37 (genes listed for only part of it)
2) Precorrin 2 <=> Precorrin 3A. S-Adenosyl-L-methionine + Precorrin 2 <=> S-Adenosyl-L-homocysteine + Precorrin 3A + H+ (R03948, EC 2.1.1.130). Catalysed by precorrin-2/cobalt-factor-2 C20-methyltransferase: Mpet_1755.
3) Precorrin 3A <=> Precorrin 3B. Reaction R05217. No gene is listed for this step.
4) Precorrin 3B <=> Precorrin 4. S-Adenosyl-L-methionine + Precorrin 3B <=> S-Adenosyl-L-homocysteine + Precorrin 4 (R05180, EC 2.1.1.131). Catalysed by precorrin-3B C17-methyltransferase / cobalt-factor III methyltransferase: Mpet_1758.
5) Precorrin 4 <=> Precorrin 5. S-Adenosyl-L-methionine + Precorrin 4 <=> S-Adenosyl-L-homocysteine + Precorrin 5 (R05181, EC 2.1.1.133). Catalysed by precorrin-4/cobalt-precorrin-4 C11-methyltransferase: Mpet_1756.
6) Precorrin 5 <=> Precorrin 6X. Reaction R05219. No gene is listed for this step.
7) Precorrin 6X <=> Precorrin 6Y. Reaction R05150. No gene is listed for this step.
8) Precorrin 6Y <=> Precorrin 8X. Reaction R05149. No gene is listed for this step.
9) Precorrin 8X <=> Hydrogenobyrinate (R05177, EC 5.4.99.61). Catalysed by precorrin-8X/cobalt-precorrin-8 methylmutase: Mpet_1759.
10) Hydrogenobyrinate <=> Hydrogenobyrinate a,c diamide. Hydrogenobyrinate + 2 L-Glutamine + 2 ATP + 2 H2O <=> Hydrogenobyrinate a,c diamide + 2 Orthophosphate + 2 L-Glutamate + 2 ADP (R05224, EC 6.3.5.9). Catalysed by cobyrinic acid a,c-diamide synthase: Mpet_1766.
11) Hydrogenobyrinate a,c diamide <=> Cob(II)yrinate a,c diamide. Hydrogenobyrinate a,c diamide + Cobalt ion + ATP + H2O <=> Cob(II)yrinate a,c diamide + Orthophosphate + ADP + H+ (R05227, EC 6.6.1.2). Catalysed by cobaltochelatase CobN: Mpet_0623, Mpet_0633, Mpet_2240.

## Reaction sequence 38 (genes listed for only part of it)
1) beta-D-Glucose 6-phosphate <=> D-Glucono-1,5-lactone 6-phosphate. Reaction R02736 or R10907. No gene is listed for this step.
2) D-Glucono-1,5-lactone 6-phosphate <=> 6-Phospho-D-gluconate. Reaction R02035. No gene is listed for this step.
3) 6-Phospho-D-gluconate <=> D-Ribulose 5-phosphate. Reaction R01528 or R10221. No gene is listed for this step.
4) D-Ribulose 5-phosphate <=> D-Xylulose 5-phosphate. Reaction R01529. No gene is listed for this step.
5) From the product of step 3: D-Ribulose 5-phosphate <=> D-Ribose 5-phosphate. Reaction R01056 (Mpet_0768), as in step 3 of reaction sequence 21.
6) D-Ribose 5-phosphate + D-Xylulose 5-phosphate <=> Sedoheptulose 7-phosphate + D-Glyceraldehyde 3-phosphate. Reaction R01641 (Mpet_1382, Mpet_1383, Mpet_1386, Mpet_1387), as in step 11 of reaction sequence 26.
7) Sedoheptulose 7-phosphate + D-Glyceraldehyde 3-phosphate <=> D-Erythrose 4-phosphate + D-Fructose 6-phosphate. Reaction R08575 (Mpet_1384), as in step 9 of reaction sequence 26.
8) D-Erythrose 4-phosphate + D-Xylulose 5-phosphate <=> D-Fructose 6-phosphate + D-Glyceraldehyde 3-phosphate. Reaction R01067 (Mpet_1382, Mpet_1383, Mpet_1386, Mpet_1387), as in step 7 of reaction sequence 26.
9) D-Fructose 6-phosphate <=> alpha-D-Glucose 6-phosphate. alpha-D-Glucose 6-phosphate <=> D-Fructose 6-phosphate (R13199, EC 5.3.1.9). Catalysed by glucose-6-phosphate isomerase, archaeal: Mpet_2595.
10) alpha-D-Glucose 6-phosphate <=> beta-D-Glucose 6-phosphate (R02739, EC 5.3.1.9). Catalysed by glucose-6-phosphate isomerase, archaeal: Mpet_2595.

## Reaction sequence 39 (genes listed for only part of it)
1) Cob(II)yrinate a,c diamide <=> Adenosyl cobyrinate a,c diamide. 2 ATP + 2 Cob(II)yrinate a,c diamide + [Reduced NADPH---hemoprotein reductase] <=> 2 Triphosphate + 2 Adenosyl cobyrinate a,c diamide + [Oxidized NADPH---hemoprotein reductase] (R12184, EC 2.5.1.17). Catalysed by cob(I)alamin adenosyltransferase: Mpet_2294.
2) Adenosyl cobyrinate a,c diamide <=> Adenosyl cobyrinate hexaamide. Adenosyl cobyrinate a,c diamide + 4 L-Glutamine + 4 ATP + 4 H2O <=> Adenosyl cobyrinate hexaamide + 4 L-Glutamate + 4 Orthophosphate + 4 ADP (R05225, EC 6.3.5.10). Catalysed by adenosylcobyric acid synthase: Mpet_1823.
3) Adenosyl cobyrinate hexaamide <=> Adenosyl cobinamide. ATP + Adenosyl cobyrinate hexaamide + (R)-1-Aminopropan-2-ol <=> ADP + Orthophosphate + Adenosyl cobinamide (R07302, EC 6.3.1.10). Catalysed by adenosylcobinamide-phosphate synthase: Mpet_0010.
4) Adenosyl cobinamide <=> Adenosyl cobinamide phosphate. Reaction R05221 or R06558. No gene is listed for this step.
Alternative to steps 3-4: Adenosyl cobyrinate hexaamide <=> Adenosyl cobinamide phosphate. Adenosyl cobyrinate hexaamide + D-1-Aminopropan-2-ol O-phosphate + ATP <=> Adenosyl cobinamide phosphate + ADP + Orthophosphate (R06529, EC 6.3.1.10). Catalysed by adenosylcobinamide-phosphate synthase: Mpet_0010.
5) Adenosyl cobinamide phosphate <=> Adenosine-GDP-cobinamide. Adenosyl cobinamide phosphate + GTP <=> Adenosine-GDP-cobinamide + Diphosphate (R05222, EC 2.7.7.62). Catalysed by adenosylcobinamide-phosphate guanylyltransferase: Mpet_1298.
6) New starting compound: Dimethylbenzimidazole <=> N1-(5-Phospho-alpha-D-ribosyl)-5,6-dimethylbenzimidazole. Reaction R04148. No gene is listed for this step.
7) N1-(5-Phospho-alpha-D-ribosyl)-5,6-dimethylbenzimidazole <=> alpha-Ribazole. Reaction R04594. No gene is listed for this step.
8) Adenosine-GDP-cobinamide + alpha-Ribazole <=> Cobamide coenzyme. Cobamide coenzyme + GMP <=> Adenosine-GDP-cobinamide + alpha-Ribazole (R05223, EC 2.7.8.26). Catalysed by adenosylcobinamide-GDP ribazoletransferase: Mpet_0691.

## Reaction sequence 40 (genes listed for only part of it)
1) L-Aspartate <=> 4-Phospho-L-aspartate. Reaction R00480 (Mpet_2650), as in step 1 of reaction sequence 4.
2) 4-Phospho-L-aspartate <=> L-Aspartate 4-semialdehyde. Reaction R02291 (Mpet_1290), as in step 2 of reaction sequence 4.
3) L-Aspartate 4-semialdehyde <=> L-Homoserine. L-Homoserine + NAD+ <=> L-Aspartate 4-semialdehyde + NADH + H+ (R01773, EC 1.1.1.3). Catalysed by homoserine dehydrogenase: Mpet_1242. Alternatively: L-Homoserine + NADP+ <=> L-Aspartate 4-semialdehyde + NADPH + H+ (R01775, EC 1.1.1.3). Catalysed by homoserine dehydrogenase: Mpet_1242.
4) L-Homoserine <=> O-Succinyl-L-homoserine. Reaction R01777. No gene is listed for this step.
5) O-Succinyl-L-homoserine <=> L-Cystathionine. Reaction R03260. No gene is listed for this step.
6) From the product of step 3: L-Homoserine <=> O-Phospho-L-homoserine. Reaction R01771. No gene is listed for this step.
7) O-Phospho-L-homoserine <=> L-Cystathionine. Reaction R13363. No gene is listed for this step.
8) L-Cystathionine <=> L-Homocysteine. Reaction R01286. No gene is listed for this step.
9) L-Homocysteine <=> L-Methionine. 5-Methyltetrahydropteroyltri-L-glutamate + L-Homocysteine <=> Tetrahydropteroyltri-L-glutamate + L-Methionine (R04405, EC 2.1.1.14). Catalysed by 5-methyltetrahydropteroyltriglutamate--homocysteine methyltransferase: Mpet_1893.

## Reaction sequence 41 (genes listed for only part of it)
1) UDP <=> dUDP. Reaction R02018 (Mpet_0108, Mpet_1095), as in step 7 of reaction sequence 31.
2) dUDP <=> dUTP. Reaction R02331 (Mpet_2107), as in step 8 of reaction sequence 31.
3) dUTP <=> dUMP. Reaction R02100. No gene is listed for this step.
4) dUMP <=> dTMP. dUMP + 5,10-Methylenetetrahydrofolate <=> Dihydrofolate + dTMP (R02101, EC 2.1.1.45). Catalysed by thymidylate synthase: Mpet_0424.
5) dTMP <=> dTDP. ATP + dTMP <=> ADP + dTDP (R02094, EC 2.7.4.9). Catalysed by dTMP kinase: Mpet_1832, Mpet_2361.
6) dTDP <=> dTTP. ATP + dTDP <=> ADP + dTTP (R02093, EC 2.7.4.6). Catalysed by nucleoside-diphosphate kinase: Mpet_2107.

## Reaction sequence 42 (genes listed for only part of it)
1) GTP <=> 2,5-Diamino-6-(5-phospho-D-ribosylamino)pyrimidin-4(3H)-one. Reaction R00425. No gene is listed for this step.
2) 2,5-Diamino-6-(5-phospho-D-ribosylamino)pyrimidin-4(3H)-one => 2,5-Diamino-6-(5-phospho-D-ribitylamino)pyrimidin-4(3H)-one. 2,5-Diamino-6-(5-phospho-D-ribosylamino)pyrimidin-4(3H)-one + NADH + H+ <=> 2,5-Diamino-6-(5-phospho-D-ribitylamino)pyrimidin-4(3H)-one + NAD+ (R09375, EC 1.1.1.302). Catalysed by 2,5-diamino-6-(ribosylamino)-4(3H)-pyrimidinone 5'-phosphate reductase: Mpet_0779, Mpet_1801, Mpet_2483. Alternatively: 2,5-Diamino-6-(5-phospho-D-ribosylamino)pyrimidin-4(3H)-one + NADPH + H+ <=> 2,5-Diamino-6-(5-phospho-D-ribitylamino)pyrimidin-4(3H)-one + NADP+ (R09376, EC 1.1.1.302). Catalysed by 2,5-diamino-6-(ribosylamino)-4(3H)-pyrimidinone 5'-phosphate reductase: Mpet_0779, Mpet_1801, Mpet_2483.
3) 2,5-Diamino-6-(5-phospho-D-ribitylamino)pyrimidin-4(3H)-one <=> 5-Amino-6-(5'-phospho-D-ribitylamino)uracil. Reaction R09377. No gene is listed for this step.
4) 5-Amino-6-(5'-phospho-D-ribitylamino)uracil <=> 5-Amino-6-(1-D-ribitylamino)uracil. Reaction R07280. No gene is listed for this step.
5) New starting compound: D-Ribulose 5-phosphate <=> L-3,4-Dihydroxybutan-2-one 4-phosphate. D-Ribulose 5-phosphate <=> L-3,4-Dihydroxybutan-2-one 4-phosphate + Formate (R07281, EC 4.1.99.12). Catalysed by 3,4-dihydroxy 2-butanone 4-phosphate synthase: Mpet_0555.
6) 5-Amino-6-(1-D-ribitylamino)uracil + L-3,4-Dihydroxybutan-2-one 4-phosphate <=> 6,7-Dimethyl-8-(D-ribityl)lumazine. 5-Amino-6-(1-D-ribitylamino)uracil + L-3,4-Dihydroxybutan-2-one 4-phosphate <=> 6,7-Dimethyl-8-(D-ribityl)lumazine + 2 H2O + Orthophosphate (R04457, EC 2.5.1.78). Catalysed by 6,7-dimethyl-8-ribityllumazine synthase: Mpet_0319.
7) 6,7-Dimethyl-8-(D-ribityl)lumazine <=> Riboflavin. 2 6,7-Dimethyl-8-(D-ribityl)lumazine <=> Riboflavin + 5-Amino-6-(1-D-ribitylamino)uracil (R00066, EC 2.5.1.9). Catalysed by riboflavin synthase: Mpet_0320.
8) Riboflavin <=> FMN. Reaction R00549. No gene is listed for this step.
9) FMN <=> FAD. ATP + FMN <=> Diphosphate + FAD (R00161, EC 2.7.7.2). Catalysed by FAD synthetase: Mpet_0560.

## Reaction sequence 43 (genes listed for only part of it)
1) D-Glyceraldehyde 3-phosphate <=> (5-Formylfuran-3-yl)methyl phosphate. (5-Formylfuran-3-yl)methyl phosphate + Orthophosphate + 2 H2O <=> 2 D-Glyceraldehyde 3-phosphate (R10935, EC 4.2.3.153). Catalysed by (5-formylfuran-3-yl)methyl phosphate synthase: Mpet_2359.
2) (5-Formylfuran-3-yl)methyl phosphate <=> [5-(Aminomethyl)furan-3-yl]methyl phosphate. Reaction R11038. No gene is listed for this step.
3) [5-(Aminomethyl)furan-3-yl]methyl phosphate <=> [5-(Aminomethyl)furan-3-yl]methyl diphosphate. [5-(Aminomethyl)furan-3-yl]methyl phosphate + ATP <=> [5-(Aminomethyl)furan-3-yl]methyl diphosphate + ADP (R11039, EC 2.7.4.31). Catalysed by 5-(aminomethyl)-3-furanmethanol phosphate kinase: Mpet_0167.
4) New starting compound: L-Tyrosine <=> Tyramine. L-Tyrosine <=> Tyramine + CO2 (R00736, EC 4.1.1.25). Catalysed by tyrosine decarboxylase / aspartate 1-decarboxylase: Mpet_0341.
5) Tyramine <=> gamma-Glutamyltyramine. ATP + Tyramine + L-Glutamate <=> ADP + Orthophosphate + gamma-Glutamyltyramine (R10902, EC 6.3.4.24). Catalysed by tyramine---L-glutamate ligase: Mpet_1053.
6) [5-(Aminomethyl)furan-3-yl]methyl diphosphate + gamma-Glutamyltyramine <=> (4-{4-[2-(gamma-L-Glutamylamino)ethyl]phenoxymethyl}furan-2-yl)methanamine. [5-(Aminomethyl)furan-3-yl]methyl diphosphate + gamma-Glutamyltyramine <=> (4-{4-[2-(gamma-L-Glutamylamino)ethyl]phenoxymethyl}furan-2-yl)methanamine + Diphosphate (R11040, EC 2.5.1.131). Catalysed by (4-(4-[2-(gamma-L-glutamylamino)ethyl]phenoxymethyl)furan-2-yl)methanamine synthase: Mpet_1052.

## Reaction sequence 44 (genes listed for only part of it)
1) IMP <=> Xanthosine 5'-phosphate. IMP + NAD+ + H2O <=> Xanthosine 5'-phosphate + NADH + H+ (R01130, EC 1.1.1.205). Catalysed by IMP dehydrogenase: Mpet_2358.
2) Xanthosine 5'-phosphate <=> GMP. ATP + Xanthosine 5'-phosphate + Ammonia <=> AMP + Diphosphate + GMP (R01230, EC 6.3.5.2). Catalysed by GMP synthase (glutamine-hydrolysing): Mpet_0683, Mpet_2387. Alternatively: ATP + Xanthosine 5'-phosphate + L-Glutamine + H2O <=> AMP + Diphosphate + GMP + L-Glutamate (R01231, EC 6.3.5.2). Catalysed by GMP synthase (glutamine-hydrolysing): Mpet_0683, Mpet_2387.
3) GMP <=> GDP. Reaction R00332. No gene is listed for this step.
4) GDP <=> GTP. ATP + GDP <=> ADP + GTP (R00330, EC 2.7.4.6). Catalysed by nucleoside-diphosphate kinase: Mpet_2107.

## Reaction sequence 45
1) Sirohydrochlorin <=> Nickel-sirohydrochlorin. Sirohydrochlorin + Nickel(2+) <=> Nickel-sirohydrochlorin + 2 H+ (R11626, EC 4.99.1.11). Catalysed by sirohydrochlorin cobalto/nickelchelatase: Mpet_1000.
2) Nickel-sirohydrochlorin <=> Nickel-sirohydrochlorin a,c-diamide. Nickel-sirohydrochlorin + 2 ATP + 2 L-Glutamine + 2 H2O <=> Nickel-sirohydrochlorin a,c-diamide + 2 ADP + 2 L-Glutamate + 2 Orthophosphate (R11627, EC 6.3.5.12). Catalysed by Ni-sirohydrochlorin a,c-diamide synthase: Mpet_1003.
3) Nickel-sirohydrochlorin a,c-diamide <=> 15,17(3)-Seco-F430-17(3)-acid. ATP + Nickel-sirohydrochlorin a,c-diamide + 3 Reduced acceptor + H2O <=> ADP + Orthophosphate + 15,17(3)-Seco-F430-17(3)-acid + 3 Acceptor (R11628, EC 6.3.3.7). Catalysed by Ni-sirohydrochlorin a,c-diamide reductive cyclase subunit CfbD: Mpet_1002.
4) 15,17(3)-Seco-F430-17(3)-acid <=> Coenzyme F430. 15,17(3)-Seco-F430-17(3)-acid + ATP <=> Coenzyme F430 + ADP + Orthophosphate (R11629, EC 6.4.1.9). Catalysed by coenzyme F430 synthetase: Mpet_1001.

## Reaction sequence 46 (genes listed for only part of it)
1) D-Glucose 1-phosphate <=> CDP-glucose. CTP + D-Glucose 1-phosphate <=> Diphosphate + CDP-glucose (R00956, EC 2.7.7.33). Catalysed by glucose-1-phosphate cytidylyltransferase: Mpet_1368.
2) CDP-glucose <=> CDP-4-dehydro-6-deoxy-D-glucose. CDP-glucose <=> CDP-4-dehydro-6-deoxy-D-glucose + H2O (R02426, EC 4.2.1.45). Catalysed by CDP-glucose 4,6-dehydratase: Mpet_1369.
3) CDP-4-dehydro-6-deoxy-D-glucose <=> CDP-4-dehydro-3,6-dideoxy-D-glucose. CDP-4-dehydro-3,6-dideoxy-D-glucose + NAD+ + H2O <=> CDP-4-dehydro-6-deoxy-D-glucose + NADH + H+ (R03391, EC 1.17.1.1). Catalysed by CDP-4-dehydro-6-deoxyglucose reductase, E1: Mpet_1374. Alternatively: CDP-4-dehydro-3,6-dideoxy-D-glucose + NADP+ + H2O <=> CDP-4-dehydro-6-deoxy-D-glucose + NADPH + H+ (R03392, EC 1.17.1.1). Catalysed by CDP-4-dehydro-6-deoxyglucose reductase, E1: Mpet_1374.
4) CDP-4-dehydro-3,6-dideoxy-D-glucose <=> CDP-abequose. Reaction R08711. No gene is listed for this step.

## Reaction sequence 47
1) Chorismate <=> Prephenate (R01715, EC 5.4.99.5). Catalysed by chorismate mutase: Mpet_2611.
2) Prephenate <=> Phenylpyruvate. Prephenate <=> Phenylpyruvate + H2O + CO2 (R01373, EC 4.2.1.51). Catalysed by prephenate dehydratase: Mpet_2702.
3) Phenylpyruvate <=> L-Phenylalanine. L-Phenylalanine + 2-Oxoglutarate <=> Phenylpyruvate + L-Glutamate (R00694, EC 2.6.1.1, 2.6.1.9). Catalysed by aspartate aminotransferase: Mpet_0318, Mpet_1328; histidinol-phosphate aminotransferase: Mpet_2385.

## Reaction sequence 48
1) Chorismate <=> Prephenate. Reaction R01715 (Mpet_2611), as in step 1 of reaction sequence 47.
2) Prephenate <=> 3-(4-Hydroxyphenyl)pyruvate. Prephenate + NAD+ <=> 3-(4-Hydroxyphenyl)pyruvate + CO2 + NADH + H+ (R01728, EC 1.3.1.12). Catalysed by prephenate dehydrogenase: Mpet_2703.
3) 3-(4-Hydroxyphenyl)pyruvate <=> L-Tyrosine. L-Tyrosine + 2-Oxoglutarate <=> 3-(4-Hydroxyphenyl)pyruvate + L-Glutamate (R00734, EC 2.6.1.1, 2.6.1.9). Catalysed by aspartate aminotransferase: Mpet_0318, Mpet_1328; histidinol-phosphate aminotransferase: Mpet_2385.

## Reaction sequence 49 (genes listed for only part of it)
1) L-Methionine <=> S-Adenosyl-L-methionine. Orthophosphate + Diphosphate + S-Adenosyl-L-methionine <=> ATP + L-Methionine + H2O (R00177, EC 2.5.1.6). Catalysed by S-adenosylmethionine synthetase: Mpet_2265.
2) S-Adenosyl-L-methionine <=> S-Adenosyl-L-homocysteine. S-Adenosyl-L-methionine + DNA cytosine <=> S-Adenosyl-L-homocysteine + 5-Methylcytosine in DNA (R04858, EC 2.1.1.37). Catalysed by DNA (cytosine-5)-methyltransferase 1: Mpet_2163.
3) S-Adenosyl-L-homocysteine <=> L-Homocysteine. S-Adenosyl-L-homocysteine + H2O <=> Adenosine + L-Homocysteine (R00192, EC 3.13.2.1). Catalysed by adenosylhomocysteinase: Mpet_2581.
4) L-Serine + L-Homocysteine <=> L-Cystathionine. Reaction R01290. No gene is listed for this step.

## Reaction sequence 50 (genes listed for only part of it)
1) Tetrahydrofolate <=> 5,10-Methylenetetrahydrofolate. 5,10-Methylenetetrahydrofolate + Glycine + H2O <=> Tetrahydrofolate + L-Serine (R00945, EC 2.1.2.1). Catalysed by glycine hydroxymethyltransferase: Mpet_0723.
2) 5,10-Methylenetetrahydrofolate <=> 5,10-Methenyltetrahydrofolate. 5,10-Methylenetetrahydrofolate + NADP+ <=> 5,10-Methenyltetrahydrofolate + NADPH (R01220, EC 1.5.1.5). Catalysed by methylenetetrahydrofolate dehydrogenase (NADP+) / methenyltetrahydrofolate cyclohydrolase: Mpet_0722.
3) 5,10-Methenyltetrahydrofolate <=> 10-Formyltetrahydrofolate. 5,10-Methenyltetrahydrofolate + H2O <=> 10-Formyltetrahydrofolate + H+ (R01655, EC 3.5.4.9). Catalysed by methylenetetrahydrofolate dehydrogenase (NADP+) / methenyltetrahydrofolate cyclohydrolase: Mpet_0722.
4) 10-Formyltetrahydrofolate <=> Tetrahydrofolate. Reaction R00943. No gene is listed for this step.

## Reaction sequence 51 (genes listed for only part of it)
1) L-Arginine <=> Agmatine. L-Arginine <=> Agmatine + CO2 (R00566, EC 4.1.1.19). Catalysed by arginine decarboxylase: Mpet_2559; arginine decarboxylase: Mpet_1794.
2) Agmatine <=> Putrescine. Agmatine + H2O <=> Putrescine + Urea (R01157, EC 3.5.3.11). Catalysed by agmatinase: Mpet_1247.
3) New starting compound: S-Adenosyl-L-methionine <=> S-Adenosylmethioninamine. Reaction R00178. No gene is listed for this step.
4) S-Adenosylmethioninamine + Putrescine <=> Spermidine. Reaction R01920. No gene is listed for this step.

## Further reactions
3-Oxohexanoyl-CoA <=> Butanoyl-CoA + Acetyl-CoA. Acetyl-CoA + Butanoyl-CoA <=> CoA + 3-Oxohexanoyl-CoA (R01177, EC 2.3.1.9). Catalysed by acetyl-CoA C-acetyltransferase: Mpet_0551.
2-Oxoglutarate <=> L-Glutamate. L-Glutamate + NADP+ + H2O <=> 2-Oxoglutarate + Ammonia + NADPH + H+ (R00248, EC 1.4.1.13, 1.4.1.3). Catalysed by glutamate dehydrogenase (NAD(P)+): Mpet_2295; glutamate synthase (NADPH) small chain: Mpet_2094.
7,8-Dihydroneopterin <=> 6-(Hydroxymethyl)-7,8-dihydropterin. 7,8-Dihydroneopterin <=> Glycolaldehyde + 6-(Hydroxymethyl)-7,8-dihydropterin (R03504, EC 4.1.2.25). Catalysed by dihydroneopterin aldolase: Mpet_0980.
6-(Hydroxymethyl)-7,8-dihydropterin <=> 6-Hydroxymethyl-7,8-dihydropterin diphosphate. ATP + 6-(Hydroxymethyl)-7,8-dihydropterin <=> AMP + 6-Hydroxymethyl-7,8-dihydropterin diphosphate (R03503, EC 2.7.6.3). Catalysed by 2-amino-4-hydroxy-6-hydroxymethyldihydropteridine diphosphokinase: Mpet_2144.
6-(Hydroxymethyl)-7,8-dihydropterin <=> Dihydropteroate. 6-(Hydroxymethyl)-7,8-dihydropterin + 4-Aminobenzoate <=> Dihydropteroate + H2O (R03066, EC 2.5.1.15). Catalysed by dihydropteroate synthase: Mpet_0721.
6-Hydroxymethyl-7,8-dihydropterin diphosphate <=> Dihydropteroate. 6-Hydroxymethyl-7,8-dihydropterin diphosphate + 4-Aminobenzoate <=> Diphosphate + Dihydropteroate (R03067, EC 2.5.1.15). Catalysed by dihydropteroate synthase: Mpet_0721.
S-Methyl-5-thio-D-ribose 1-phosphate <=> S-Methyl-5-thio-D-ribulose 1-phosphate (R04420, EC 5.3.1.23). Catalysed by methylthioribose-1-phosphate isomerase: Mpet_0927.
L-2-Aminoadipate <=> 2-Oxoadipate. L-2-Aminoadipate + 2-Oxoglutarate <=> 2-Oxoadipate + L-Glutamate (R01939, EC 2.6.1.39). Catalysed by 2-aminoadipate transaminase: Mpet_0532, Mpet_1714.
2-Phosphoglycolate <=> Glycolate. 2-Phosphoglycolate + H2O <=> Glycolate + Orthophosphate (R01334, EC 3.1.3.18). Catalysed by phosphoglycolate phosphatase: Mpet_1371; phosphoglycolate phosphatase: Mpet_0707.
Glyoxylate + L-Glutamate <=> 2-Oxoglutarate + Glycine. Glycine + 2-Oxoglutarate <=> Glyoxylate + L-Glutamate (R00372, EC 2.6.1.-). Catalysed by 2-aminoadipate transaminase: Mpet_0532, Mpet_1714.
Glyoxylate <=> Glycine. L-Alanine + Glyoxylate <=> Pyruvate + Glycine (R00369, EC 2.6.1.-). Catalysed by 2-aminoadipate transaminase: Mpet_0532, Mpet_1714.
Glycine <=> Ammonia. Glycine + Tetrahydrofolate + NAD+ <=> 5,10-Methylenetetrahydrofolate + Ammonia + CO2 + NADH + H+ (R01221, EC 1.4.1.27). Catalysed by dihydrolipoyl dehydrogenase: Mpet_2599.
Adenylyl-[sulfur-carrier protein] <=> Thiocarboxy-[sulfur-carrier protein]. [Enzyme]-S-sulfanylcysteine + Adenylyl-[sulfur-carrier protein] + Reduced acceptor <=> AMP + Thiocarboxy-[sulfur-carrier protein] + [Enzyme]-cysteine + Acceptor (R07461, EC 2.8.1.4). Catalysed by tRNA uracil 4-sulfurtransferase: Mpet_1027.
4-Hydroxy-3-polyprenylbenzoate <=> 2-Polyprenylphenol. 2-Polyprenylphenol + CO2 <=> 4-Hydroxy-3-polyprenylbenzoate (R04985, EC 4.1.1.98). Catalysed by flavin prenyltransferase: Mpet_1885.
UDP-glucose <=> UDP-glucuronate. UDP-glucose + H2O + 2 NAD+ <=> UDP-glucuronate + 2 NADH + 2 H+ (R00286, EC 1.1.1.22). Catalysed by UDPglucose 6-dehydrogenase: Mpet_1016, Mpet_1355.
Phenylacetic acid <=> Phenylacetyl-CoA. ATP + Phenylacetic acid + CoA <=> AMP + Diphosphate + Phenylacetyl-CoA (R02539, EC 6.2.1.30). Catalysed by phenylacetate-CoA ligase: Mpet_0401, Mpet_0402.
L-Formylkynurenine <=> L-Kynurenine. L-Formylkynurenine + H2O <=> Formate + L-Kynurenine (R01959, EC 3.5.1.9). Catalysed by arylformamidase: Mpet_0649.
L-Leucine <=> 4-Methyl-2-oxopentanoate. L-Leucine + 2-Oxoglutarate <=> 4-Methyl-2-oxopentanoate + L-Glutamate (R01090, EC 2.6.1.42). Catalysed by branched-chain amino acid aminotransferase: Mpet_1004.
Oxaloacetate <=> L-Aspartate. L-Aspartate + 2-Oxoglutarate <=> Oxaloacetate + L-Glutamate (R00355, EC 2.6.1.1). Catalysed by aspartate aminotransferase: Mpet_0318, Mpet_1328.
Indoleglycerol phosphate <=> Indole. Indoleglycerol phosphate <=> Indole + D-Glyceraldehyde 3-phosphate (R02340, EC 4.2.1.20). Catalysed by tryptophan synthase alpha chain: Mpet_0915; tryptophan synthase beta chain: Mpet_0916.
Nitrogen <=> Ammonia. 16 ATP + Nitrogen + 8 Reduced ferredoxin + 8 H+ + 16 H2O <=> 16 Orthophosphate + 16 ADP + 8 Oxidized ferredoxin + 2 Ammonia + Hydrogen (R05185, EC 1.18.6.1). Catalysed by nitrogenase molybdenum-iron protein alpha chain: Mpet_0260; nitrogenase iron protein NifH: Mpet_0263, Mpet_2237, Mpet_2379; nitrogenase molybdenum-iron protein beta chain: Mpet_0259.
7,8-Dihydroneopterin 3'-triphosphate <=> 6-Carboxy-5,6,7,8-tetrahydropterin. 7,8-Dihydroneopterin 3'-triphosphate + H2O <=> 6-Carboxy-5,6,7,8-tetrahydropterin + Acetaldehyde + Triphosphate (R09959, EC 4.1.2.50). Catalysed by 6-pyruvoyltetrahydropterin/6-carboxytetrahydropterin synthase: Mpet_0606.
6-Carboxy-5,6,7,8-tetrahydropterin <=> 7-Carboxy-7-carbaguanine. 6-Carboxy-5,6,7,8-tetrahydropterin <=> 7-Carboxy-7-carbaguanine + Ammonia (R10002, EC 4.3.99.3). Catalysed by 7-carboxy-7-deazaguanine synthase: Mpet_0607.
7-Carboxy-7-carbaguanine <=> 7-Cyano-7-carbaguanine. 2 ATP + Ammonia + 7-Carboxy-7-carbaguanine <=> 2 AMP + 2 Diphosphate + 7-Cyano-7-carbaguanine (R09978, EC 6.3.4.20). Catalysed by 7-cyano-7-deazaguanine synthase: Mpet_0608.
3-Dehydroquinate <=> 3-Dehydroshikimate. 3-Dehydroquinate <=> 3-Dehydroshikimate + H2O (R03084, EC 4.2.1.10). Catalysed by 3-dehydroquinate dehydratase I: Mpet_1670.
Shikimate 3-phosphate <=> 5-O-(1-Carboxyvinyl)-3-phosphoshikimate. Phosphoenolpyruvate + Shikimate 3-phosphate <=> Orthophosphate + 5-O-(1-Carboxyvinyl)-3-phosphoshikimate (R03460, EC 2.5.1.19). Catalysed by 3-phosphoshikimate 1-carboxyvinyltransferase: Mpet_2701.
5-O-(1-Carboxyvinyl)-3-phosphoshikimate <=> Chorismate. 5-O-(1-Carboxyvinyl)-3-phosphoshikimate <=> Chorismate + Orthophosphate (R01714, EC 4.2.3.5). Catalysed by chorismate synthase: Mpet_2699.
Acetate <=> Acetyl-CoA. ATP + Acetate + CoA <=> AMP + Diphosphate + Acetyl-CoA (R00235, EC 6.2.1.1). Catalysed by acetyl-CoA synthetase: Mpet_1079, Mpet_1080, Mpet_2627.
CO2 <=> CO. CO + H2O + 2 Oxidized ferredoxin <=> CO2 + 2 Reduced ferredoxin + 2 H+ (R07157, EC 1.2.7.4). Catalysed by anaerobic carbon-monoxide dehydrogenase catalytic subunit: Mpet_0907.
IMP <=> Inosine. IMP + H2O <=> Inosine + Orthophosphate (R01126, EC 3.1.3.5). Catalysed by 5'/3'-nucleotidase: Mpet_1058; 5'-nucleotidase / UDP-sugar diphosphatase: Mpet_1054, Mpet_1055.
AMP <=> Adenosine. AMP + H2O <=> Adenosine + Orthophosphate (R00183, EC 3.1.3.5). Catalysed by 5'/3'-nucleotidase: Mpet_1058; 5'-nucleotidase / UDP-sugar diphosphatase: Mpet_1054, Mpet_1055.
Thiamin monophosphate <=> Thiamine. Thiamin monophosphate + H2O <=> Thiamine + Orthophosphate (R02135, EC 3.1.3.100). Catalysed by ribosome biogenesis GTPase / thiamine phosphate phosphatase: Mpet_1062.
7,8-Dihydroneopterin 3'-triphosphate <=> 6-Pyruvoyltetrahydropterin. 7,8-Dihydroneopterin 3'-triphosphate <=> 6-Pyruvoyltetrahydropterin + Triphosphate (R04286, EC 4.2.3.12). Catalysed by 6-pyruvoyltetrahydropterin/6-carboxytetrahydropterin synthase: Mpet_0606.
Ammonia <=> L-Glutamine. ATP + L-Glutamate + Ammonia <=> ADP + Orthophosphate + L-Glutamine (R00253, EC 6.3.1.2). Catalysed by glutamine synthetase: Mpet_1254.
(2R)-3-Sulfolactate <=> 3-Sulfopyruvate. (2R)-3-Sulfolactate + NAD+ <=> 3-Sulfopyruvate + NADH + H+ (R07136, EC 1.1.1.37). Catalysed by malate dehydrogenase: Mpet_0162, Mpet_1928.
3-Sulfopyruvate <=> Sulfoacetaldehyde. 3-Sulfopyruvate <=> Sulfoacetaldehyde + CO2 (R05774, EC 4.1.1.79). Catalysed by sulfopyruvate decarboxylase: Mpet_0279.
Sulfoacetaldehyde <=> Coenzyme M. [Protein]-S-sulfanyl-L-cysteine + Sulfoacetaldehyde + 4 Reduced ferredoxin + 4 H+ <=> [Protein]-L-cysteine + Coenzyme M + 4 Oxidized ferredoxin (R09153, EC 2.8.1.17). Catalysed by sulfoacetaldehyde sulfurtransferase: Mpet_0281.
Sedoheptulose 7-phosphate <=> D-glycero-beta-D-manno-Heptose 7-phosphate (R05645, EC 5.3.1.28). Catalysed by D-sedoheptulose 7-phosphate isomerase: Mpet_1393.
D-glycero-beta-D-manno-Heptose 1,7-bisphosphate <=> D-glycero-beta-D-manno-Heptose 1-phosphate. D-glycero-beta-D-manno-Heptose 1,7-bisphosphate + H2O <=> D-glycero-beta-D-manno-Heptose 1-phosphate + Orthophosphate (R05647, EC 3.1.3.82). Catalysed by D-glycero-D-manno-heptose 1,7-bisphosphate phosphatase: Mpet_1394.
L-Aspartate <=> beta-Alanine. L-Aspartate <=> beta-Alanine + CO2 (R00489, EC 4.1.1.11, 4.1.1.15). Catalysed by glutamate decarboxylase: Mpet_2428; tyrosine decarboxylase / aspartate 1-decarboxylase: Mpet_0341.
O-Phospho-L-homoserine <=> L-Threonine. O-Phospho-L-homoserine + H2O <=> L-Threonine + Orthophosphate (R01466, EC 4.2.3.1). Catalysed by threonine synthase: Mpet_2678.
1D-myo-Inositol 3-phosphate <=> myo-Inositol. 1D-myo-Inositol 3-phosphate + H2O <=> myo-Inositol + Orthophosphate (R01187, EC 3.1.3.25). Catalysed by myo-inositol-1(or 4)-monophosphatase: Mpet_1245.
3'-Phosphoadenylyl sulfate <=> Sulfite. Thioredoxin + 3'-Phosphoadenylyl sulfate <=> Thioredoxin disulfide + Sulfite + Adenosine 3',5'-bisphosphate (R02021, EC 1.8.4.8). Catalysed by phosphoadenosine phosphosulfate reductase: Mpet_1585.
Sulfite <=> Hydrogen sulfide. Hydrogen sulfide + 3 NADP+ + 3 H2O <=> Sulfite + 3 NADPH + 3 H+ (R00858, EC 1.8.1.2). Catalysed by anaerobic sulfite reductase subunit C: Mpet_0692.
Dihydrolipoylprotein <=> Lipoylprotein. Dihydrolipoylprotein + NAD+ <=> Lipoylprotein + NADH + H+ (R03815, EC 1.8.1.4). Catalysed by dihydrolipoyl dehydrogenase: Mpet_2599.
UDP-alpha-D-galactose <=> UDP-glucose. UDP-glucose <=> UDP-alpha-D-galactose (R00291, EC 5.1.3.2). Catalysed by UDP-glucose 4-epimerase: Mpet_0069.
GMP <=> Guanosine. GMP + H2O <=> Guanosine + Orthophosphate (R01227, EC 3.1.3.5). Catalysed by 5'/3'-nucleotidase: Mpet_1058; 5'-nucleotidase / UDP-sugar diphosphatase: Mpet_1054, Mpet_1055.
3-Phospho-D-glycerate <=> 3-Phosphonooxypyruvate. 3-Phospho-D-glycerate + NAD+ <=> 3-Phosphonooxypyruvate + NADH + H+ (R01513, EC 1.1.1.95). Catalysed by D-3-phosphoglycerate dehydrogenase / 2-oxoglutarate reductase: Mpet_0343.
L-Glutamate <=> 4-Aminobutanoate. L-Glutamate <=> 4-Aminobutanoate + CO2 (R00261, EC 4.1.1.15). Catalysed by glutamate decarboxylase: Mpet_2428.
alpha-D-Glucose 6-phosphate <=> D-Glucose 1-phosphate. D-Glucose 1-phosphate <=> alpha-D-Glucose 6-phosphate (R00959, EC 5.4.2.2). Catalysed by phosphomannomutase / phosphoglucomutase: Mpet_1868.
L-Arogenate <=> L-Phenylalanine. L-Arogenate <=> L-Phenylalanine + H2O + CO2 (R00691, EC 4.2.1.51). Catalysed by prephenate dehydratase: Mpet_2702.
Betaine aldehyde <=> Betaine. Betaine aldehyde + NAD+ + H2O <=> Betaine + NADH + 2 H+ (R02565, EC 1.2.1.8). Catalysed by betaine-aldehyde dehydrogenase: Mpet_2565.
Betaine aldehyde <=> Betaine. Betaine aldehyde + NADP+ + H2O <=> Betaine + NADPH + 2 H+ (R02566, EC 1.2.1.8). Catalysed by betaine-aldehyde dehydrogenase: Mpet_2565.
D-Glucose 1-phosphate <=> D-Glucose 6-phosphate (R08639, EC 5.4.2.2). Catalysed by phosphomannomutase / phosphoglucomutase: Mpet_1868.
GDP-4-dehydro-6-deoxy-D-mannose <=> GDP-L-fucose. GDP-L-fucose + NADP+ <=> GDP-4-dehydro-6-deoxy-D-mannose + NADPH + H+ (R05692, EC 1.1.1.271). Catalysed by GDP-L-fucose synthase: Mpet_1385.
Hexadecanoic acid <=> Palmitoyl-CoA. ATP + Hexadecanoic acid + CoA <=> AMP + Palmitoyl-CoA + Diphosphate (R01280, EC 6.2.1.3). Catalysed by long-chain-fatty-acid---CoA ligase: Mpet_1896.
D-Ribose 5-phosphate <=> 5-Phospho-alpha-D-ribose 1-diphosphate. ATP + D-Ribose 5-phosphate <=> AMP + 5-Phospho-alpha-D-ribose 1-diphosphate (R01049, EC 2.7.6.1). Catalysed by ribose-phosphate pyrophosphokinase: Mpet_0208.
D-Ribose 5-phosphate + D-Glyceraldehyde 3-phosphate + L-Glutamine <=> Pyridoxal phosphate. D-Ribose 5-phosphate + D-Glyceraldehyde 3-phosphate + L-Glutamine <=> Pyridoxal phosphate + L-Glutamate + 3 H2O + Orthophosphate (R10089, EC 4.3.3.6). Catalysed by pyridoxal 5'-phosphate synthase pdxS subunit: Mpet_2118; pyridoxal 5'-phosphate synthase pdxT subunit: Mpet_2119.
2-Oxoadipate <=> Glutaryl-CoA. 2-Oxoadipate + CoA + NAD+ <=> Glutaryl-CoA + CO2 + NADH + H+ (R01933, EC 1.2.1.-). Catalysed by dihydrolipoyl dehydrogenase: Mpet_2599.
L-Glutamate <=> L-Glutamine. L-Glutamine + H2O <=> L-Glutamate + Ammonia (R00256, EC 3.5.1.2, 6.3.5.5). Catalysed by carbamoyl-phosphate synthase large subunit: Mpet_1517; carbamoyl-phosphate synthase small subunit: Mpet_1518; phosphoribosylformylglycinamidine synthase subunit PurQ / glutaminase: Mpet_0717.
2-Oxoglutarate <=> L-Glutamate. 2 L-Glutamate + NADP+ <=> L-Glutamine + 2-Oxoglutarate + NADPH + H+ (R00114, EC 1.4.1.13). Catalysed by glutamate synthase (NADPH) small chain: Mpet_2094.
2-Oxoglutarate <=> L-Glutamate. L-Glutamate + NAD+ + H2O <=> 2-Oxoglutarate + Ammonia + NADH + H+ (R00243, EC 1.4.1.3). Catalysed by glutamate dehydrogenase (NAD(P)+): Mpet_2295.
(4R)-4-Hydroxy-2-oxoglutarate <=> L-erythro-4-Hydroxyglutamate. L-erythro-4-Hydroxyglutamate + 2-Oxoglutarate <=> (4R)-4-Hydroxy-2-oxoglutarate + L-Glutamate (R05052, EC 2.6.1.1). Catalysed by aspartate aminotransferase: Mpet_0318, Mpet_1328.
Glycine <=> L-Threonine. L-Threonine <=> Glycine + Acetaldehyde (R00751, EC 4.1.2.48). Catalysed by threonine aldolase: Mpet_1225.

This pathway is Metabolic pathways - Methanolacinia petrolearia.
KEGG pathway mpi01100
